De Novo Triacylglycerol Biosynthesis TG(i-21:0/16:0/a-15:0) (SMP0111350, PW112393)

Organism: Bos taurus
Category: Metabolic

Description:
A triglyceride (TG, triacylglycerol, TAG, or triacylglyceride) is an ester derived from glycerol and three fatty acids. Triglycerides are the main constituents of body fat in humans and other animals, as well as vegetable fat. They are also present in the blood to enable the bidirectional transference of adipose fat and blood glucose from the liver, and are a major component of human skin oils (Wikipedia). De novo biosynthesis of triglycerides is also known as the phosphatidic acid pathway, and it is mainly associated with the liver and adipose tissue. All membrane-localized enzymes are coloured dark green in the image. First, dihydroxyacetone phosphate (or glycerone phosphate) from glycolysis is used by the cytosolic enzyme glycerol-3-phosphate dehydrogenase [NAD(+)] to synthesize sn-glycerol 3-phosphate. Second, the mitochondrial outer membrane enzyme glycerol-3-phosphate acyltransferase esterifies an acyl-group to the sn-1 position of sn-glycerol 3-phosphate to form 1-acyl-sn-glycerol 3-phosphate (lysophosphatidic acid or LPA). The next three steps are localized to the endoplasmic reticulum membrane. The enzyme 1-acyl-sn-glycerol-3-phosphate acyltransferase converts LPA into phosphatidic acid (1,2-diacyl-sn-glycerol 3-phosphate) by esterifying an acyl-group to the sn-2 position of the glycerol backbone. Next, magnesium-dependent phosphatidate phosphatase catalyzes the conversion of phosphatidic acid into diacylglycerol. Last, the enzyme diacylglycerol O-acyltransferase synthesizes triacylglycerol from diacylglycerol and a fatty acyl-CoA.

Proteins:
Glycerol-3-phosphate dehydrogenase [NAD(+)], cytoplasmic (GPD1, Q5EA88); Dihydroxyacetone phosphate acyltransferase (GNPAT, A4IF87); Lipin 1 (LPIN1, E1BPE8); Diacylglycerol O-acyltransferase 1 (DGAT1, Q8MK44); 1-acyl-sn-glycerol-3-phosphate acyltransferase alpha (AGPAT1, Q95JH2)

Metabolites:
Anteisopentadecanoyl-CoA; Coenzyme A; DG(i-21:0/16:0/0:0); Dihydroxyacetone phosphate; Glycerol 3-phosphate; Hydrogen Ion; Isoheneicosanoyl-CoA; LPA(i-21:0/0:0); NAD; NADH; PA(i-21:0/16:0); Palmityl-CoA; Phosphate; TG(i-21:0/16:0/a-15:0); Water

Reactions:
1. NADH + Dihydroxyacetone phosphate + Hydrogen Ion => NAD + Glycerol 3-phosphate; catalysed by Glycerol-3-phosphate dehydrogenase [NAD(+)], cytoplasmic (GPD1)
2. Isoheneicosanoyl-CoA + Glycerol 3-phosphate => Coenzyme A + LPA(i-21:0/0:0); catalysed by Dihydroxyacetone phosphate acyltransferase (GNPAT)
3. Transport: LPA(i-21:0/0:0) [Mitochondrial Outer Membrane] => LPA(i-21:0/0:0) [Endoplasmic Reticulum Membrane]
4. Palmityl-CoA + LPA(i-21:0/0:0) => Coenzyme A + PA(i-21:0/16:0); catalysed by 1-acyl-sn-glycerol-3-phosphate acyltransferase alpha (AGPAT1)
5. Water + PA(i-21:0/16:0) => DG(i-21:0/16:0/0:0) + Phosphate; catalysed by Lipin 1 (LPIN1)
6. Anteisopentadecanoyl-CoA + DG(i-21:0/16:0/0:0) => Coenzyme A + TG(i-21:0/16:0/a-15:0); catalysed by Diacylglycerol O-acyltransferase 1 (DGAT1)

Linked pathways:
Glycolysis via Dihydroxyacetone phosphate